# De Novo Triacylglycerol Biosynthesis TG(18:3(6Z,9Z,12Z)/20:3(8Z,11Z,14Z)/20:4(8Z,11Z,14Z,17Z)) (SMP0066982, PW067992)

Organism: Mus musculus
Category: Metabolic

## Reactions
1. NADH + Dihydroxyacetone phosphate + Hydrogen Ion => NAD + Glycerol 3-phosphate; enzyme: Glycerol-3-phosphate dehydrogenase [NAD(+)], cytoplasmic (Gpd1)
2. gamma-Linolenoyl-CoA + Glycerol 3-phosphate => Coenzyme A + LPA(18:3(6Z,9Z,12Z)/0:0); enzyme: Glycerol-3-phosphate acyltransferase 1, mitochondrial (Gpam)
3. Transport: LPA(18:3(6Z,9Z,12Z)/0:0) [Mitochondrial Outer Membrane] => LPA(18:3(6Z,9Z,12Z)/0:0) [Endoplasmic Reticulum Membrane]
4. Dihomo-gamma-Linolenoyl-CoA + LPA(18:3(6Z,9Z,12Z)/0:0) => Coenzyme A + PA(18:3(6Z,9Z,12Z)/20:3(8Z,11Z,14Z)); enzyme: 1-acyl-sn-glycerol-3-phosphate acyltransferase beta (Agpat2)
5. PA(18:3(6Z,9Z,12Z)/20:3(8Z,11Z,14Z)) + Water => DG(18:3(6Z,9Z,12Z)/20:3(8Z,11Z,14Z)/0:0) + Phosphate; enzyme: Phosphatidate phosphatase LPIN1 (Lpin1)
6. DG(18:3(6Z,9Z,12Z)/20:3(8Z,11Z,14Z)/0:0) + Eicosatetraenoyl-CoA => Coenzyme A + TG(18:3(6Z,9Z,12Z)/20:3(8Z,11Z,14Z)/20:4(8Z,11Z,14Z,17Z)); enzyme: Diacylglycerol O-acyltransferase 1 (Dgat1)

## Linked pathways
Glycolysis via Dihydroxyacetone phosphate

## Proteins
Diacylglycerol O-acyltransferase 1 (Dgat1, Q9Z2A7); Glycerol-3-phosphate acyltransferase 1, mitochondrial (Gpam, Q61586); Phosphatidate phosphatase LPIN1 (Lpin1, Q91ZP3); 1-acyl-sn-glycerol-3-phosphate acyltransferase beta (Agpat2, Q8K3K7); Glycerol-3-phosphate dehydrogenase [NAD(+)], cytoplasmic (Gpd1, P13707)

## Metabolites
Coenzyme A; DG(18:3(6Z,9Z,12Z)/20:3(8Z,11Z,14Z)/0:0); Dihomo-gamma-Linolenoyl-CoA; Dihydroxyacetone phosphate; Eicosatetraenoyl-CoA; Glycerol 3-phosphate; Hydrogen Ion; LPA(18:3(6Z,9Z,12Z)/0:0); NAD; NADH; PA(18:3(6Z,9Z,12Z)/20:3(8Z,11Z,14Z)); Phosphate; TG(18:3(6Z,9Z,12Z)/20:3(8Z,11Z,14Z)/20:4(8Z,11Z,14Z,17Z)); Water; gamma-Linolenoyl-CoA

## Summary
A triglyceride (TG, triacylglycerol, TAG, or triacylglyceride) is an ester derived from glycerol and three fatty acids. Triglycerides are the main constituents of body fat in humans and other animals, as well as vegetable fat. They are also present in the blood to enable the bidirectional transference of adipose fat and blood glucose from the liver, and are a major component of human skin oils (Wikipedia). De novo biosynthesis of triglycerides is also known as the phosphatidic acid pathway, and it is mainly associated with the liver and adipose tissue. All membrane-localized enzymes are coloured dark green in the image. First, dihydroxyacetone phosphate (or glycerone phosphate) from glycolysis is used by the cytosolic enzyme glycerol-3-phosphate dehydrogenase [NAD(+)] to synthesize sn-glycerol 3-phosphate. Second, the mitochondrial outer membrane enzyme glycerol-3-phosphate acyltransferase esterifies an acyl-group to the sn-1 position of sn-glycerol 3-phosphate to form 1-acyl-sn-glycerol 3-phosphate (lysophosphatidic acid or LPA). The next three steps are localized to the endoplasmic reticulum membrane. The enzyme 1-acyl-sn-glycerol-3-phosphate acyltransferase converts LPA into phosphatidic acid (1,2-diacyl-sn-glycerol 3-phosphate) by esterifying an acyl-group to the sn-2 position of the glycerol backbone. Next, magnesium-dependent phosphatidate phosphatase catalyzes the conversion of phosphatidic acid into diacylglycerol. Last, the enzyme diacylglycerol O-acyltransferase synthesizes triacylglycerol from diacylglycerol and a fatty acyl-CoA.